# Thiamine metabolism - Bradyrhizobium sp. RDM4
KEGG pathway brar00730
Organism: Bradyrhizobium sp. RDM4 (Prokaryotes > Bacteria > Alphaproteobacteria > Bradyrhizobium)
Projected from a reference pathway through KEGG orthologs, so not all of it need apply to this organism.
Only part of this genome's gene assignments is listed here.
Class: Metabolism > Metabolism of cofactors and vitamins

Reactions
  Thiamin monophosphate => Thiamin diphosphate. ATP + Thiamin monophosphate <=> ADP + Thiamin diphosphate (R00617, EC 2.7.4.16). Catalysed by thiamine-monophosphate kinase: thiL (ACKN7S_25885).
